AGORA2 Bacillus cereus 95: Exchange/demand reaction
Organism: Bacillus cereus 95
212 reactions and 142 genes.

reaction | equation | compartment | EC | gene rule | PMID
DM_atp_c_: Demand for ATP, Cytosolic | ATP + Water => ADP + proton + hydrogenphosphate | cytosol | - | - | -
dreplication: DNA replication | => DNA replication | cytosol | - | BCERE0016_RS18650 and BCERE0016_RS18545 and BCERE0016_RS01960 and (BCERE0016_RS27185 or WP_001282849.1) and (WP_000982007.1 or WP_000981967.1 or BCERE0016_RS10665 or BCERE0016_RS27080) and (WP_000528216.1 or WP_002170370.1 or WP_000640869.1 or BCERE0016_RS21130 or BCERE0016_RS28805) and BCERE0016_RS22040 and BCERE0016_RS22170 and (BCERE0016_RS18725 or WP_001286969.1) and (BCERE0016_RS00115 or BCERE0016_RS28340) and unknown gene and (BCERE0016_RS00030 or BCERE0016_RS28325) and (BCERE0016_RS28630 or BCERE0016_RS27165 or BCERE0016_RS13870) and unknown gene and (BCERE0016_RS01965 or BCERE0016_RS28335) and (BCERE0016_RS27180 or WP_000435993.1) and (BCERE0016_RS27160 or WP_000428021.1 or BCERE0016_RS13630) and (BCERE0016_RS21430 or BCERE0016_RS28785) and (WP_001199758.1 or BCERE0016_RS20795) and BCERE0016_RS17290 and (WP_000376225.1 or BCERE0016_RS20805) and (BCERE0016_RS11615 or BCERE0016_RS07700 or BCERE0016_RS19240) and BCERE0016_RS17285 | -
pbiosynthesis: Protein biosynthesis | => Protein biosynthesis | cytosol | - | BCERE0016_RS22195 and BCERE0016_RS21425 and BCERE0016_RS00425 and BCERE0016_RS27085 and BCERE0016_RS01880 and BCERE0016_RS00395 and BCERE0016_RS18755 and unknown gene and BCERE0016_RS21360 and BCERE0016_RS00670 and BCERE0016_RS18270 and BCERE0016_RS26375 and BCERE0016_RS00070 and BCERE0016_RS00505 and BCERE0016_RS00510 and BCERE0016_RS00495 and BCERE0016_RS00400 and BCERE0016_RS27060 and BCERE0016_RS18670 and BCERE0016_RS22260 and (BCERE0016_RS16965 or BCERE0016_RS05940) and BCERE0016_RS00590 and BCERE0016_RS00550 and BCERE0016_RS00480 and BCERE0016_RS00615 and BCERE0016_RS22985 and BCERE0016_RS00500 and BCERE0016_RS23730 and BCERE0016_RS00355 and BCERE0016_RS22910 and BCERE0016_RS27155 and unknown gene and BCERE0016_RS00585 and BCERE0016_RS00440 and BCERE0016_RS00470 and (BCERE0016_RS21750 or BCERE0016_RS24730) and (BCERE0016_RS26605 or BCERE0016_RS10695) and unknown gene and BCERE0016_RS00555 and (BCERE0016_RS10720 or BCERE0016_RS18410) and BCERE0016_RS00515 and BCERE0016_RS22270 and BCERE0016_RS01890 and BCERE0016_RS00445 and BCERE0016_RS00565 and BCERE0016_RS18690 and BCERE0016_RS27075 and BCERE0016_RS22190 and BCERE0016_RS23250 and BCERE0016_RS00530 and BCERE0016_RS23175 and BCERE0016_RS00475 and BCERE0016_RS00625 and BCERE0016_RS21765 and BCERE0016_RS01885 and BCERE0016_RS00490 and (BCERE0016_RS21525 or BCERE0016_RS00645 or BCERE0016_RS21265) and BCERE0016_RS00520 and BCERE0016_RS00535 and (BCERE0016_RS18555 or WP_000598790.1) and BCERE0016_RS00485 and (BCERE0016_RS11665 or BCERE0016_RS22180) and BCERE0016_RS00540 and BCERE0016_RS18850 and (WP_000655471.1 or BCERE0016_RS00285) and BCERE0016_RS00150 and BCERE0016_RS00545 and BCERE0016_RS00680 and BCERE0016_RS22265 and BCERE0016_RS00560 and BCERE0016_RS18600 and (BCERE0016_RS10740 or BCERE0016_RS23180) and BCERE0016_RS00570 and BCERE0016_RS22975 and BCERE0016_RS00525 and BCERE0016_RS00620 and BCERE0016_RS00435 | -
rtranscription: RNA transcription | => RNA transcription | cytosol | - | BCERE0016_RS18810 and (BCERE0016_RS27020 or BCERE0016_RS10830) and BCERE0016_RS27025 and BCERE0016_RS00605 and BCERE0016_RS07830 and (BCERE0016_RS21135 or BCERE0016_RS28795 or WP_000764058.1) and unknown gene and (WP_000726628.1 or BCERE0016_RS27150) and unknown gene and BCERE0016_RS18685 and BCERE0016_RS18645 and BCERE0016_RS00600 and BCERE0016_RS00430 | -
Boundary reactions, cytosol, leaves the system: 2-(Hydroxymethyl)phenol; 4-Hydroxy-benzyl alcohol; 5-deoxyribose; 5-Methylthio-D-ribose; S-Adenosyl-4-methylthio-2-oxobutanoate; Hydroquinone; Sodium; Biotin; 5-Deoxyadenosine; teichuronic acid (GlcA + GalNac, 45 repeating unit); [ThiS protein].
Boundary reactions, cytosol, both ways: 4,5-dihydroxy-2,3-pentanedione; Produced biomass; Peptidoglycan polymer (n-1 subunits); Sulfur; Thiocarboxy-[ThiS protein].
Boundary reactions, extracellular space, both ways: 2-Hydroxyphenylacetate; 2-Oxobutanoate; 4-Aminobutanoate; 5-Aminosalicylic Acid (Mesalamine); 5-Fluorouracil; 7-Aminoclonazepam; chenodeoxycholate; L-cysteate(1-); Tyr-194 of apo-glycogenin protein (primer for glycogen synthesis); Acetate; N-Acetyl-5-Aminosalicylic Acid; Acetoacetate; Acetaldehyde; N-acetyl-D-glucosamine; N-Acetylisoniazid; (R)-Acetoin; Adenosine; Adenosylcobalamin; 2-Oxoglutarate; L-alanine; L-alanyl-L-aspartate; L-alanyl-L-glutamine; L-alanyl-L-glutamate; L-alanylglycine; L-alanyl-L-histidine; L-alanyl-L-leucine; L-alanyl-L-threonine; 7-Amino Nitrozepam; Arbutin; L-arginine; Arsenobetaine; L-asparagine; arsenite; arsenate; L-aspartate; (R)-3-hydroxybutyrate; R R 2 3 Butanediol; Biotin; Butyrate; butanesulfonate; benzoate; Benzamide; calcium(2+); Cadmium; cellobiose; L-cysteinylglycine; Chloramphenicol; Choline; Cholate; Citrate; Chloride; Carbon dioxide; Co2+; crotonobetaine; Cu2+; L-cysteine; Cytidine; Clonazepam; 2-deoxyadenosine; deoxycholic acid; Deoxycytidine; Dextrin; Gemcitabine; 2,2-Difluorodeoxyuridine; glycochenodeoxycholate; Deoxyguanosine; Deoxyinosine; 2-deoxy-D-ribose; Deoxyuridine; ethanesulfonate; Ethanol; 5-Fluorocytosine; Fe2+; Fe3+; Ferrichrome; Formate; D-Fructose; galactitol; D-Glucosamine; gamma-butyrobetaine; glycolaldehyde; glycocholate; D-glucose; D-gluconate; L-glutamine; L-glutamate; Glycine; Glycyl-L-asparagine; Glycyl-L-aspartate; glycine betaine; Glycerol; Glycerol 3-phosphate; Gly-Cys; Glycyl-L-glutamine; Glycyl-L-glutamate; glycogen, structure 2 (glycogenin-1,6-{7[1,4-Glc], 4[1,4-Glc]}); glycogen, structure 4 (glycogenin-1,6-{2[1,4-Glc], [1,4-Glc]}); glycogen, structure 5 (glycogenin-2[1,4-Glc]); Glycylleucine; Glycyl-L-methionine; Glycylphenylalanine; Glycylproline; Glycyl-L-tyrosine; proton; Water; Hydrogen sulfide; hexanesulfonate; Hg2+; L-histidine; Hypoxanthine; L-isoleucine; Inosine; Isethionic acid; Isoniazid; potassium; Kestose (2 fru, 1 glc inulin-type fructo-oligosaccharide); Kestopentaose (4 fru, 1 glc inulin-type fructo-oligosaccharide); Kestotetraose (3 fru, 1 glc inulin-type fructo-oligosaccharide); D-lactate; L-lactate; L-leucine; L-lysine; Maltose; Maltohexaose; maltotriose; D-Mannose; methanol; D-Methionine; L-methionine; L-methionyl-L-alanine; L-methionine-R-sulfoxide; L-Methionine Sulfoxide; magnesium; Mn2+; D-Mannitol; Molybdate; 3-(n-Morpholino)Propanesulfonic Acid; Menaquinone 7; Menaquinone 8; methanesulfonate; Sodium; Nicotinate; Nitrosochloramphenicol; Ammonium; NMN; Nitrite; Nitrate; Nitrazepam, Benzalin, Neozepam; O2; octadecanoate (n-C18:0).
Boundary reactions, extracellular space, both ways: Ornithine; Orotate; oxalate(2-); Lead; L-phenylalanine; Protoheme; hydrogenphosphate; Pimelate; (R)-Pantothenate; Diphosphate; L-proline; Putrescine; Pyruvate; R406; R788 (Fostamatinib); D-ribose; Riboflavin; Salicin; D-glucitol; L-serine; sulfate; Spermidine; starch, structure 1 (1,6-{7[1,4-Glc], 4[1,4-Glc]}); starch, structure 2 (1,6-{2[1,4-Glc], [1,4-Glc]}); Succinate; Sucrose; sulfoacetate; Taurine; taurocholate; taurochenodeoxycholate; Taurodeoxycholic acid; Thiamin; L-threonine; Thymidine; Trehalose; L-tryptophan; L-tyrosine; uracil; Uridine; L-valine; Xanthine; Zinc.

Genes: BCERE0016_RS18650, BCERE0016_RS18545, BCERE0016_RS01960, BCERE0016_RS27185, WP_001282849.1, WP_000982007.1, WP_000981967.1, BCERE0016_RS10665, BCERE0016_RS27080, WP_000528216.1, WP_002170370.1, WP_000640869.1, BCERE0016_RS21130, BCERE0016_RS28805, BCERE0016_RS22040, BCERE0016_RS22170, BCERE0016_RS18725, WP_001286969.1, BCERE0016_RS00115, BCERE0016_RS28340, BCERE0016_RS00030, BCERE0016_RS28325, BCERE0016_RS28630, BCERE0016_RS27165, BCERE0016_RS13870, BCERE0016_RS01965, BCERE0016_RS28335, BCERE0016_RS27180, WP_000435993.1, BCERE0016_RS27160, WP_000428021.1, BCERE0016_RS13630, BCERE0016_RS21430, BCERE0016_RS28785, WP_001199758.1, BCERE0016_RS20795, BCERE0016_RS17290, WP_000376225.1, BCERE0016_RS20805, BCERE0016_RS11615, BCERE0016_RS07700, BCERE0016_RS19240, BCERE0016_RS17285, BCERE0016_RS22195, BCERE0016_RS21425, BCERE0016_RS00425, BCERE0016_RS27085, BCERE0016_RS01880, BCERE0016_RS00395, BCERE0016_RS18755, BCERE0016_RS21360, BCERE0016_RS00670, BCERE0016_RS18270, BCERE0016_RS26375, BCERE0016_RS00070, BCERE0016_RS00505, BCERE0016_RS00510, BCERE0016_RS00495, BCERE0016_RS00400, BCERE0016_RS27060, BCERE0016_RS18670, BCERE0016_RS22260, BCERE0016_RS16965, BCERE0016_RS05940, BCERE0016_RS00590, BCERE0016_RS00550, BCERE0016_RS00480, BCERE0016_RS00615, BCERE0016_RS22985, BCERE0016_RS00500, BCERE0016_RS23730, BCERE0016_RS00355, BCERE0016_RS22910, BCERE0016_RS27155, BCERE0016_RS00585, BCERE0016_RS00440, BCERE0016_RS00470, BCERE0016_RS21750, BCERE0016_RS24730, BCERE0016_RS26605, BCERE0016_RS10695, BCERE0016_RS00555, BCERE0016_RS10720, BCERE0016_RS18410, BCERE0016_RS00515, BCERE0016_RS22270, BCERE0016_RS01890, BCERE0016_RS00445, BCERE0016_RS00565, BCERE0016_RS18690, BCERE0016_RS27075, BCERE0016_RS22190, BCERE0016_RS23250, BCERE0016_RS00530, BCERE0016_RS23175, BCERE0016_RS00475, BCERE0016_RS00625, BCERE0016_RS21765, BCERE0016_RS01885, BCERE0016_RS00490, BCERE0016_RS21525, BCERE0016_RS00645, BCERE0016_RS21265, BCERE0016_RS00520, BCERE0016_RS00535, BCERE0016_RS18555, WP_000598790.1, BCERE0016_RS00485, BCERE0016_RS11665, BCERE0016_RS22180, BCERE0016_RS00540, BCERE0016_RS18850, WP_000655471.1, BCERE0016_RS00285, BCERE0016_RS00150, BCERE0016_RS00545, BCERE0016_RS00680, BCERE0016_RS22265, BCERE0016_RS00560, BCERE0016_RS18600, BCERE0016_RS10740, BCERE0016_RS23180, BCERE0016_RS00570, BCERE0016_RS22975, BCERE0016_RS00525, BCERE0016_RS00620, BCERE0016_RS00435, BCERE0016_RS18810, BCERE0016_RS27020, BCERE0016_RS10830, BCERE0016_RS27025, BCERE0016_RS00605, BCERE0016_RS07830, BCERE0016_RS21135, BCERE0016_RS28795, WP_000764058.1, WP_000726628.1, BCERE0016_RS27150, BCERE0016_RS18685, BCERE0016_RS18645, BCERE0016_RS00600, BCERE0016_RS00430